target_model_Cluster03_t1pks (kaist-sbml/gem): Porphyrin and chlorophyll metabolism
Organism: an organism or community that the file does not name
4 reactions and 9 genes.

- Protoporphyrin + ATP + H2O + magnesium ⇌ Mg-protoporphyrin IX + 3 H+ + Phosphate + ADP in the cytoplasm. Magnesium-protoporphyrin IX chelatase, encoded by SAP1_RS26165 or SAP1_RS31550 or SAP1_RS33070.
- 2 H+ + Cobalt-sirohydrochlorin ⇌ sirohydrochlorin + Co2+ in the cytoplasm. sirohydrochlorin cobalt-lyase, encoded by SAP1_RS29345.
- biliverdin(2-) + FAD + Globin + 3 H2O + carbon monoxide(1+) + Fe3+ ⇌ FADH2 + 3 O2 + Hemoglobin in the cytoplasm. Hemoglobin:oxygen oxidoreductase (alpha-methylene-oxydizing, hydroxylating), encoded by SAP1_RS04930 or SAP1_RS29520 or SAP1_RS30640 or SAP1_RS17230.
- Cob(I)yrinate a,c diamide + ATP ⇌ Adenosyl cobyrinate diamide + Inorganic triphosphate in the cytoplasm. ATP:cob(I)yrinic acid-a,c-diamide Cobeta-adenosyltransferase, encoded by SAP1_RS14985.

Genes: SAP1_RS26165, SAP1_RS31550, SAP1_RS33070, SAP1_RS29345, SAP1_RS04930, SAP1_RS29520, SAP1_RS30640, SAP1_RS17230, SAP1_RS14985